One subsystem of ClAceto2 (MartinsMednis/ModeRator), a genome-scale metabolic model of Clostridium acetobutylicum ATCC 824: 9 reactions and 8 genes.

- 2 Acetyl-CoA <=> CoA + Acetoacetyl-CoA in the cytoplasm. Acetyl-CoA:acetyl-CoA C-acetyltransferase (EC 2.3.1.9, 2.3.1.16), encoded by CAC2873|CAP0078.
- NADH + H+ + Acetoacetyl-CoA => NAD+ + (S)-3-Hydroxybutanoyl-CoA in the cytoplasm. (3S)-3-Hydroxyacyl-CoA:NAD+ oxidoreductase (EC 1.1.1.35), encoded by CAC2708.
- (S)-3-Hydroxybutanoyl-CoA <=> H2O + Crotonoyl-CoA in the cytoplasm. (S)-3-Hydroxybutanoyl-CoA hydro-lyase (EC 4.2.1.17), encoded by Unassigned.
- NADH + H+ + Crotonoyl-CoA => NAD+ + Butanoyl-CoA in the cytoplasm. Butanoyl-CoA:(acceptor) 2,3-oxidoreductase (EC 1.3.1.44, 1.3.99.2), encoded by CAC2711.
- NADH + H+ + Butanoyl-CoA => NAD+ + CoA + Butanal in the cytoplasm. butanal:NAD+ oxidoreductase (CoA-acylating) (EC 1.2.1.10, 1.2.1.57), encoded by CAP0035|CAP0162.
- NADH + H+ + Butanal <=> NAD+ + 1-Butanol in the cytoplasm. NaN (EC 1.1.1.-), encoded by CAC3298|CAC3299.
- Orthophosphate + Butanoyl-CoA <=> CoA + 0.32 H+ + Butanoylphosphate in the cytoplasm. butanoyl-CoA:phosphate butanoyltransferase (EC 2.3.1.19), encoded by CAC3076.
- ATP + 0.15 H+ + Butanoic acid <=> ADP + Butanoylphosphate in the cytoplasm. ATP:butanoate 1-phosphotransferase (EC 2.7.2.7), encoded by CAC3075.
- (S)-3-Hydroxybutanoyl-CoA <=> (R)-3-Hydroxybutanoyl-CoA in the cytoplasm. (S)-3-Hydroxybutanoyl-CoA 3-epimerase (EC 5.1.2.3), encoded by Unassigned.

Subsystem: Butanoate metabolism